map00052 in Lactiplantibacillus plantarum WCFS1
Subsystem of LPL_AU3 (Devlin-Moyer/macaw), a genome-scale metabolic model of Lactiplantibacillus plantarum WCFS1. It holds 25 reactions and 35 genes.

1. UTP-glucose-1-phosphate uridylyltransferase (irreversible), EC 2.7.7.64, 2.7.7.9
   D-Glucose 1-phosphate + H+ + UTP C9H11N2O15P3 -> Diphosphate + UDPglucose  (cytosol)
   Genes: (lp_0757) or (lp_1186)

2. UDPglucose 4-epimerase, EC 5.1.3.2
   UDPglucose <-> UDPgalactose  (cytosol)
   Genes: (lp_2105) or (lp_1200) or (lp_0709) or (lp_3481)

3. UDPgalactopyranose mutase, EC 5.4.99.9
   UDPgalactose -> UDP-D-galacto-1,4-furanose  (cytosol)
   Genes: (lp_1219) or (lp_1176)

4. Galactose 1 phosphate uridylyltransferase, EC 2.7.7.10, 2.7.7.64
   Alpha-D-Galactose 1-phosphate + UTP C9H11N2O15P3 + H+ <-> Diphosphate + UDPgalactose  (cytosol)
   Genes: lp_3480

5. N-acetylglucosamine-6-phosphate deacetylase, EC 3.5.1.25
   H2O + N-Acetyl-D-glucosamine 6-phosphate -> Acetate + D-Glucosamine 6-phosphate  (cytosol)
   Genes: lp_0562

6. Aldose 1-epimerase (galactose), EC 5.1.3.3
   Beta D-Galactose -> D-Galactose  (cytosol)
   Genes: (lp_3487) or (lp_1731)

7. Raffinose galactohydrolase, EC 3.2.1, 3.2.1.22
   H2O + Raffinose C18H32O16 <-> D-Galactose + Sucrose C12H22O11  (cytosol)
   Genes: lp_3485

8. Galactokinase, EC 2.7.1.6
   ATP C10H12N5O13P3 + D-Galactose <-> H+ + Alpha-D-Galactose 1-phosphate + ADP C10H12N5O10P2  (cytosol)
   Genes: lp_3482

9. STACHGALACT, EC 3.2.1.22, 3.2.1.26
   Stachyose + H2O <-> D-Galactose + Raffinose C18H32O16  (cytosol)
   Genes: lp_3485

10. Raffinose hydrolyzing enzyme, EC 3.2.1.26
   H2O + Raffinose C18H32O16 -> Melibiose C12H22O11 + D-Fructose  (cytosol)
   Genes: lp_0187

11. A-galactosidase (melibiose), EC 3.2.1.22
   H2O + Melibiose C12H22O11 -> D-Galactose + D-Glucose  (cytosol)
   Genes: (lp_3485) or (lp_3534) or (lp_0025) or (lp_2757)

12. Hexokinase (D-glucose:ATP), EC 2.7.1.1, 2.7.1.2
   ATP C10H12N5O13P3 + D-Glucose -> H+ + ADP C10H12N5O10P2 + D-Glucose 6-phosphate  (cytosol)
   Genes: lp_1573

13. Glucose-6-phosphate phosphatase, EC 3.1.3.58, 3.1.3.9
   H2O + D-Glucose 6-phosphate -> D-Glucose + Phosphate  (cytosol)
   Genes: (lp_0395) or (lp_2913) or (lp_3567) or (lp_3630) or (lp_0441) or (lp_2965) or (lp_2595) or (lp_0026)

14. Sucrose hydrolyzing enzyme, EC 2.4.1.10, 2.4.1.4, 2.4.1.9
   H2O + Sucrose C12H22O11 -> D-Fructose + D-Glucose  (cytosol)
   Genes: (lp_0187) or (lp_0263)

15. Beta-fructofuranosidase, EC 3.2.1.26
   H2O + Sucrose 6-phosphate -> D-Fructose + D-Glucose 6-phosphate  (cytosol)
   Genes: lp_0187

16. Aldose 1-epimerase, EC 5.1.3.3
   Alpha D-glucose <-> D-Glucose  (cytosol)
   Genes: (lp_3487) or (lp_1731)

17. Maltodextrin glucosidase (maltotriose), EC 3.2.1.20
   H2O + Maltotriose C18H32O16 -> D-Glucose + Maltose C12H22O11  (cytosol)
   Genes: (lp_0025) or (lp_2757) or (lp_3534) or (lp_0263)

18. Phosphofructokinase, EC 2.7.1.11
   ATP C10H12N5O13P3 + D-Fructose 6-phosphate -> ADP C10H12N5O10P2 + D-Fructose 1,6-bisphosphate + H+  (cytosol)
   Genes: lp_2096 and lp_1898

19. Aldose-1-epimerase, EC 5.1.3.3
   Beta D-Galactose -> D-Galactose  (periplasm)
   Genes: (lp_0826) or (lp_3487) or (lp_1731)

20. Arabinose reductase, EC 1.1.1.2, 1.1.1.21
   NADPH + L-Arabinose + H+ -> L Arabinitol C5H12O5 + NADP+  (cytosol)
   Genes: lp_3403

21. Galactitol-1-phosphate dehydrogenase, EC 1.1.1.251, 1.1.1.
   NAD+ + Galactitol 1-phosphate <-> NADH + H+ + D-Tagatose 6-phosphate  (cytosol)
   Genes: lp_3545

22. Phosphofructokinase, EC 2.7.1.11, 2.7.1.144, 2.7.1.56
   ATP C10H12N5O13P3 + D-Tagatose 6-phosphate -> ADP C10H12N5O10P2 + H+ + D-Tagatose 1,6-biphosphate  (cytosol)
   Genes: (lp_2096) or (lp_1898)

23. Raffinose hydrolase, EC 3.2.1.26
   H2O + Raffinose C18H32O16 -> D-Fructose + Melibiose C12H22O11  (periplasm)
   Genes: lp_0187

24. B-galactosidase, EC 3.2.1.108, 3.2.1.23
   H2O + Lactose C12H22O11 -> D-Glucose + D-Galactose  (cytosol)
   Genes: (lp_3483) or (lp_3469)

25. Phosphofructokinase (s7p), EC 2.7.1, 2.7.1.11
   ATP C10H12N5O13P3 + Sedoheptulose 7-phosphate -> ADP C10H12N5O10P2 + Sedoheptulose 1,7-bisphosphate + H+  (cytosol)
   Genes: lp_1898

Genes: lp_0757, lp_1186, lp_0562, lp_3487, lp_1731, lp_0187, lp_0025, lp_2757, lp_3534, lp_0263, lp_2096, lp_1898, lp_3485, lp_0826, lp_3403, lp_2105, lp_1200, lp_0709, lp_3481, lp_0395, lp_2913, lp_3567, lp_3630, lp_0441, lp_2965, lp_2595, lp_0026, lp_3545, lp_3483, lp_3469, lp_1573, lp_1219, lp_1176, lp_3482, lp_3480